# Pentose phosphate pathway - Ralstonia solanacearum CFBP2957
KEGG pathway rsc00030
Organism: Ralstonia solanacearum CFBP2957 (Prokaryotes > Bacteria > Betaproteobacteria > Ralstonia)
Derived from the reference map by orthology, which does not show that the pathway is active here.
Class: Metabolism > Carbohydrate metabolism

The pentose phosphate pathway is a process of glucose turnover that produces NADPH as reducing equivalents and pentoses as essential parts of nucleotides. There are two different phases in the pathway. One is irreversible oxidative phase in which glucose-6P is converted to ribulose-5P by oxidative decarboxylation, and NADPH is generated. The other is reversible non-oxidative phase in which phosphorylated sugars are interconverted to generate xylulose-5P, ribulose-5P, and ribose-5P. Phosphoribosyl pyrophosphate (PRPP) formed from ribose-5P is an activated compound used in the biosynthesis of histidine and purine/pyrimidine nucleotides. This pathway map also shows the Entner-Doudoroff pathway where 6-P-gluconate is dehydrated and then cleaved into pyruvate and glyceraldehyde-3P.

## Pentose phosphate pathway, non-oxidative phase, fructose-6P => ribose-5P (module M00007, complete in this genome)
1. D-Fructose 6-phosphate + D-Glyceraldehyde 3-phosphate <=> D-Erythrose 4-phosphate + D-Xylulose 5-phosphate (R01067, EC 2.2.1.1). Catalysed by transketolase: tktA (RCFBP_10699).
2. D-Erythrose 4-phosphate + D-Fructose 6-phosphate <=> Sedoheptulose 7-phosphate + D-Glyceraldehyde 3-phosphate. Sedoheptulose 7-phosphate + D-Glyceraldehyde 3-phosphate <=> D-Erythrose 4-phosphate + D-Fructose 6-phosphate (R08575, EC 2.2.1.2). Catalysed by transaldolase: tal (RCFBP_20202).
3. Sedoheptulose 7-phosphate + D-Glyceraldehyde 3-phosphate <=> D-Ribose 5-phosphate + D-Xylulose 5-phosphate (R01641, EC 2.2.1.1). Catalysed by transketolase: tktA.
4. D-Xylulose 5-phosphate <=> D-Ribulose 5-phosphate. D-Ribulose 5-phosphate <=> D-Xylulose 5-phosphate (R01529, EC 5.1.3.1). Catalysed by ribulose-phosphate 3-epimerase: rpe (RCFBP_10578).
5. D-Ribulose 5-phosphate <=> D-Ribose 5-phosphate. D-Ribose 5-phosphate <=> D-Ribulose 5-phosphate (R01056, EC 5.3.1.6). Catalysed by ribose 5-phosphate isomerase A: rpiA (RCFBP_20201).

## Pentose phosphate pathway (Pentose phosphate cycle) (module M00004, partly present)
1. beta-D-Glucose 6-phosphate => D-Glucono-1,5-lactone 6-phosphate. Reaction R02736 or R10907. No gene is listed for this step.
2. D-Glucono-1,5-lactone 6-phosphate => 6-Phospho-D-gluconate. D-Glucono-1,5-lactone 6-phosphate + H2O <=> 6-Phospho-D-gluconate (R02035, EC 3.1.1.31). Catalysed by 6-phosphogluconolactonase: RCFBP_21396, RCFBP_20808.
3. 6-Phospho-D-gluconate => D-Ribulose 5-phosphate. Reaction R01528 or R10221. No gene is listed for this step.
4. D-Ribulose 5-phosphate <=> D-Xylulose 5-phosphate. Reaction R01529 (rpe), as in step 4 of module M00007.
5. From the product of step 3: D-Ribulose 5-phosphate <=> D-Ribose 5-phosphate. Reaction R01056 (rpiA), as in step 5 of module M00007.
6. D-Ribose 5-phosphate + D-Xylulose 5-phosphate <=> Sedoheptulose 7-phosphate + D-Glyceraldehyde 3-phosphate. Reaction R01641 (tktA), as in step 3 of module M00007.
7. Sedoheptulose 7-phosphate + D-Glyceraldehyde 3-phosphate <=> D-Erythrose 4-phosphate + D-Fructose 6-phosphate. Reaction R08575 (tal), as in step 2 of module M00007.
8. D-Erythrose 4-phosphate + D-Xylulose 5-phosphate <=> D-Fructose 6-phosphate + D-Glyceraldehyde 3-phosphate. Reaction R01067 (tktA), as in step 1 of module M00007.
9. D-Fructose 6-phosphate <=> alpha-D-Glucose 6-phosphate. alpha-D-Glucose 6-phosphate <=> D-Fructose 6-phosphate (R13199, EC 5.3.1.9). Catalysed by glucose-6-phosphate isomerase: pgi (RCFBP_11677).
10. alpha-D-Glucose 6-phosphate <=> beta-D-Glucose 6-phosphate (R02739, EC 5.3.1.9). Catalysed by glucose-6-phosphate isomerase: pgi.

## Further reactions
  D-Fructose 1,6-bisphosphate <=> D-Glyceraldehyde 3-phosphate. D-Fructose 1,6-bisphosphate <=> Glycerone phosphate + D-Glyceraldehyde 3-phosphate (R01068, EC 4.1.2.13). Catalysed by fructose-bisphosphate aldolase, class II: fbaA (RCFBP_20901).
  D-Ribose 5-phosphate <=> 5-Phospho-alpha-D-ribose 1-diphosphate. ATP + D-Ribose 5-phosphate <=> AMP + 5-Phospho-alpha-D-ribose 1-diphosphate (R01049, EC 2.7.6.1). Catalysed by ribose-phosphate pyrophosphokinase: prs (RCFBP_21093).
  D-Fructose 1,6-bisphosphate => D-Fructose 6-phosphate. D-Fructose 1,6-bisphosphate + H2O <=> D-Fructose 6-phosphate + Orthophosphate (R00762, EC 3.1.3.11). Catalysed by fructose-1,6-bisphosphatase I: fbp (RCFBP_11268).
  alpha-D-Glucose 6-phosphate <=> beta-D-Fructose 6-phosphate (R02740, EC 5.3.1.9). Catalysed by glucose-6-phosphate isomerase: pgi.
  D-Gluconic acid => 6-Phospho-D-gluconate. ATP + D-Gluconic acid <=> ADP + 6-Phospho-D-gluconate (R01737, EC 2.7.1.12). Catalysed by gluconokinase: gntK (RCFBP_21043).
  D-Gluconic acid <=> 2-Keto-D-gluconic acid. D-Gluconic acid + NADP+ <=> 2-Keto-D-gluconic acid + NADPH + H+ (R01739, EC 1.1.1.215). Catalysed by glyoxylate/hydroxypyruvate/2-ketogluconate reductase: gyaR (RCFBP_20446).
  D-Glycerate => 2-Phospho-D-glycerate. D-Glycerate + ATP <=> 2-Phospho-D-glycerate + ADP (R08572, EC 2.7.1.165). Catalysed by glycerate 2-kinase: ttuD (RCFBP_10195), ttuD (RCFBP_20996).
  D-Ribose <=> D-Ribose 5-phosphate. ATP + D-Ribose <=> ADP + D-Ribose 5-phosphate (R01051, EC 2.7.1.15). Catalysed by ribokinase: rbsK (RCFBP_20467).
  alpha-D-Ribose 1-phosphate <=> D-Ribose 5-phosphate (R01057, EC 5.4.2.2). Catalysed by phosphomannomutase / phosphoglucomutase: cpsG (RCFBP_20723).
  Deoxyribose <=> 2-Deoxy-D-ribose 5-phosphate. 2-Deoxy-D-ribose 5-phosphate + ADP <=> Deoxyribose + ATP (R02750, EC 2.7.1.15). Catalysed by ribokinase: rbsK.

## Modules complete in this genome
  PRPP biosynthesis, ribose-5P => PRPP (M00005)
  Pentose phosphate pathway, non-oxidative phase, fructose-6P => ribose-5P (M00007)
